akk_GCF_023516715.1 (Zhangjyfree/fast-mic-manuscript): fatty acid biosynthesis initiation I
Organism: an organism or community that the file does not name
11 reactions and 3 genes.

1. dTDP-4-amino-4,6-dideoxy-D-glucose acetyltransferase, EC 4.6.1.12
   Acetyl-CoA + dTDP-4-amino-4,6-dideoxy-D-galactose → H+ + CoA + dTDP-4-acetamido-4,6-dideoxy-D-galactose  (cytosol)
   Genes: NZ_JAMGSI010000002_1_43
   KEGG R10142; MetaNetX MNXR104757

2. Octanoyl-[acyl-carrier protein]:malonyl-[acyl-carrier-protein] C-acyltransferase (decarboxylating), EC 2.3.1.179, 2.3.1.41
   H+ + Octanoyl-ACP + Malonyl-acyl-carrierprotein- → CO2 + 3-oxodecanoyl-acp + ACP  (cytosol)
   Genes: NZ_JAMGSI010000001_1_63 or NZ_JAMGSI010000002_1_710
   KEGG R04960; MetaNetX MNXR109251

3. acetyl-CoA:[acyl-carrier-protein] S-acetyltransferase, EC 2.3.1.180
   Acetyl-CoA + ACP ⇌ CoA + Acetyl-ACP  (cytosol)
   Genes: NZ_JAMGSI010000002_1_710
   KEGG R01624; MetaNetX MNXR95376

4. Acyl-[acyl-carrier-protein]:malonyl-[acyl-carrier-protein] C-acyltransferase (decarboxylating), EC 2.3.1.179, 2.3.1.41
   H+ + Malonyl-acyl-carrierprotein- + Acetyl-ACP → CO2 + Acetoacetyl-ACP + ACP  (cytosol)
   Genes: NZ_JAMGSI010000001_1_63 or NZ_JAMGSI010000002_1_710
   KEGG R04355; MetaNetX MNXR100912

5. Malonyl-CoA:[acyl-carrier-protein] S-malonyltransferase, EC 2.3.1.85, 2.3.1.86
   Malonyl-CoA + ACP → CoA + Malonyl-acyl-carrierprotein-  (cytosol)
   Genes: NZ_JAMGSI010000002_1_710
   KEGG R01626; MetaNetX MNXR101421

6. Tetradecanoyl-[acyl-carrier protein]:malonyl-[acyl-carrier-protein] C-acyltransferase (decarboxylating), EC 2.3.1.179, 2.3.1.41
   H+ + Myristoyl-ACP + Malonyl-acyl-carrierprotein- → CO2 + 3-oxohexadecanoyl-acp + ACP  (cytosol)
   Genes: NZ_JAMGSI010000001_1_63 or NZ_JAMGSI010000002_1_710
   KEGG R04968; MetaNetX MNXR109257

7. dodecanoyl-[acyl-carrier-protein]:malonyl-[acyl-carrier-protein] C-acyltransferase (decarboxylating), EC 2.3.1.179, 2.3.1.41
   H+ + Dodecanoyl-ACP + Malonyl-acyl-carrierprotein- → CO2 + 3-oxotetradecanoyl-acp + ACP  (cytosol)
   Genes: NZ_JAMGSI010000001_1_63 or NZ_JAMGSI010000002_1_710
   KEGG R04726; MetaNetX MNXR109082

8. butyryl-[acyl-carrier protein]:malonyl-[acyl-carrier-protein] C-acyltransferase (decarboxylating), EC 2.3.1.179, 2.3.1.41
   H+ + Butyryl-ACP + Malonyl-acyl-carrierprotein- → CO2 + 3-Oxohexanoyl-[acp] + ACP  (cytosol)
   Genes: NZ_JAMGSI010000001_1_63 or NZ_JAMGSI010000002_1_710
   KEGG R04952; MetaNetX MNXR109245

9. Decanoyl-[acyl-carrier protein]:malonyl-[acyl-carrier-protein] C-acyltransferase (decarboxylating), EC 2.3.1.179, 2.3.1.41
   H+ + Decanoyl-ACP + Malonyl-acyl-carrierprotein- → CO2 + 3-oxododecanoyl-acp + ACP  (cytosol)
   Genes: NZ_JAMGSI010000001_1_63 or NZ_JAMGSI010000002_1_710
   KEGG R04963; MetaNetX MNXR109254

10. hexanoyl-[acyl-carrier protein]:malonyl-[acyl-carrier-protein] C-acyltransferase (decarboxylating), EC 2.3.1.179, 2.3.1.41
   H+ + Hexanoyl-ACP + Malonyl-acyl-carrierprotein- → CO2 + 3-oxooctanoyl-acp + ACP  (cytosol)
   Genes: NZ_JAMGSI010000001_1_63 or NZ_JAMGSI010000002_1_710
   KEGG R04957; MetaNetX MNXR109248

11. beta-ketoacyl-ACP synthase (2), EC 2.3.1.180
   H+ + Acetyl-CoA + Malonyl-acyl-carrierprotein- → CO2 + CoA + Acetoacetyl-ACP  (cytosol)
   Genes: NZ_JAMGSI010000002_1_710
   KEGG R10707; MetaNetX MNXR100913